Pathway: Bacterial secretion system - Neisseria mucosa ATCC 19696
KEGG pathway nmj03070
Organism: Neisseria mucosa ATCC 19696 (Prokaryotes > Bacteria > Betaproteobacteria > Neisseria)
The steps and any description are KEGG's general ones. This genome's genes are matched to them by orthology.
Class: Environmental Information Processing > Membrane transport

Gram-negative bacteria secrete a wide range of proteins whose functions include biogenesis of organelles, such as pilli and flagella, nutrient acquisition, virulence, and efflux of drugs and other toxins. Six distinct secretion systems have been shown to mediate protein export through the inner and outer membranes of Gram-negative bacteria. These pathways are highly conserved throughout the Gram-negative bacterial species. In Gram-positive bacteria, secreted proteins are commonly translocated across the single membrane by the Sec pathway or the two-arginine (Tat) pathway.

[Genes]
- secD (NM96_07980): protein translocase subunit SecD [K03072]
- NM96_07975: protein translocase subunit SecF [K03074]
- secE (NM96_12255): preprotein translocase subunit SecE [K03073]
- NM96_10125: preprotein translocase subunit SecG [K03075]
- NM96_10245: preprotein translocase subunit SecY [K03076]
- yajC (NM96_07985): preprotein translocase subunit YajC [K03210]
- NM96_13635: membrane protein insertase YidC [K03217]
- NM96_07165: preprotein translocase subunit SecA [K03070; EC 7.4.2.8]
- NM96_11240: signal recognition particle-docking protein FtsY [K03110]
- NM96_00235: protein-export chaperone SecB [K03071]
- NM96_10095: signal recognition particle protein [K03106; EC 3.6.5.4]
- NM96_07600: twin-arginine translocase subunit TatA [K03116]
- tatB (NM96_07595): twin-arginine translocase subunit TatB [K03117]
- tatC (NM96_07590): twin-arginine translocase subunit TatC [K03118]
- NM96_04255: type VI secretion system tip protein VgrG [K11904]
- NM96_04360: type VI secretion system tip protein VgrG [K11904]
- NM96_04380: type VI secretion system tip protein VgrG [K11904]
- NM96_05025: type VI secretion system tip protein VgrG [K11904]
- NM96_05065: type VI secretion system tip protein VgrG [K11904]
- NM96_05215: type VI secretion system tip protein VgrG [K11904]
- NM96_04350: type VI secretion system tube protein Hcp [K11903]
- tssJ (NM96_04975): type VI secretion system lipoprotein TssJ [K11906]
- NM96_04955: type VI secretion protein IcmF [K11891]
- NM96_04340: DotU family type IV/VI secretion system protein [K11892]
- clpV (NM96_04355): type VI secretion system ATPase TssH [K11907]

[Compounds on the reference map, across all species]
ATP
